Transport in an organism or community that the file does not name (part 26 of 67)
Subsystem of HepG2_ecModel (SysBioChalmers/EnzymeConstrained_humanModels), a genome-scale metabolic model of an organism or community that the file does not name. It holds 14305 reactions and 619 genes.
The model file names no subsystems; reactions are grouped by the subsystem or pathway that their identifiers have in BiGG, VMH, KEGG or MetaCyc, so a group may be only a fragment of its pathway.

5570. (No1) (HMR_2674No1)
   7.21501e-06 prot_P43155 [extracellular] + pmet_HMR_2674 [mitochondria] → (6Z,9Z)-octadecadienoylcarnitine [mitochondria] + CoA [mitochondria]

5571. (No2) (HMR_2674No2)
   0.00574384 prot_P23786 [extracellular] + pmet_HMR_2674 [mitochondria] → (6Z,9Z)-octadecadienoylcarnitine [mitochondria] + CoA [mitochondria]

5572. (No1) (HMR_2677No1)
   7.21501e-06 prot_P43155 [extracellular] + pmet_HMR_2677 [mitochondria] → L-carnitine [mitochondria] + nonadecanoyl-CoA [mitochondria]

5573. (No2) (HMR_2677No2)
   0.00574384 prot_P23786 [extracellular] + pmet_HMR_2677 [mitochondria] → L-carnitine [mitochondria] + nonadecanoyl-CoA [mitochondria]

5574. (No1) (HMR_2680No1)
   7.21501e-06 prot_P43155 [extracellular] + pmet_HMR_2680 [mitochondria] → eicosanoyl-CoA [mitochondria] + L-carnitine [mitochondria]

5575. (No2) (HMR_2680No2)
   0.00574384 prot_P23786 [extracellular] + pmet_HMR_2680 [mitochondria] → eicosanoyl-CoA [mitochondria] + L-carnitine [mitochondria]

5576. (No1) (HMR_2683No1)
   7.21501e-06 prot_P43155 [extracellular] + pmet_HMR_2683 [mitochondria] → CoA [mitochondria] + eicosenoylcarnitine(7) [mitochondria]

5577. (No2) (HMR_2683No2)
   0.00574384 prot_P23786 [extracellular] + pmet_HMR_2683 [mitochondria] → CoA [mitochondria] + eicosenoylcarnitine(7) [mitochondria]

5578. (No1) (HMR_2686No1)
   7.21501e-06 prot_P43155 [extracellular] + pmet_HMR_2686 [mitochondria] → CoA [mitochondria] + eicosenoylcarnitine(9) [mitochondria]

5579. (No2) (HMR_2686No2)
   0.00574384 prot_P23786 [extracellular] + pmet_HMR_2686 [mitochondria] → CoA [mitochondria] + eicosenoylcarnitine(9) [mitochondria]

5580. (No1) (HMR_2689No1)
   7.21501e-06 prot_P43155 [extracellular] + pmet_HMR_2689 [mitochondria] → CoA [mitochondria] + eicosenoylcarnitine(11) [mitochondria]

5581. (No2) (HMR_2689No2)
   0.00574384 prot_P23786 [extracellular] + pmet_HMR_2689 [mitochondria] → CoA [mitochondria] + eicosenoylcarnitine(11) [mitochondria]

5582. (No1) (HMR_2692No1)
   7.21501e-06 prot_P43155 [extracellular] + pmet_HMR_2692 [mitochondria] → (8Z,11Z)-eicosadienoylcarnitine [mitochondria] + CoA [mitochondria]

5583. (No2) (HMR_2692No2)
   0.00574384 prot_P23786 [extracellular] + pmet_HMR_2692 [mitochondria] → (8Z,11Z)-eicosadienoylcarnitine [mitochondria] + CoA [mitochondria]

5584. (No1) (HMR_2697No1)
   7.21501e-06 prot_P43155 [extracellular] + pmet_HMR_2697 [mitochondria] → (5Z,8Z,11Z)-eicosatrienoylcarnitine [mitochondria] + CoA [mitochondria]

5585. (No2) (HMR_2697No2)
   0.00574384 prot_P23786 [extracellular] + pmet_HMR_2697 [mitochondria] → (5Z,8Z,11Z)-eicosatrienoylcarnitine [mitochondria] + CoA [mitochondria]

5586. (No1) (HMR_2701No1)
   7.21501e-06 prot_P43155 [extracellular] + pmet_HMR_2701 [mitochondria] → heneicosanoyl-CoA [mitochondria] + L-carnitine [mitochondria]

5587. (No2) (HMR_2701No2)
   0.00574384 prot_P23786 [extracellular] + pmet_HMR_2701 [mitochondria] → heneicosanoyl-CoA [mitochondria] + L-carnitine [mitochondria]

5588. (No1) (HMR_2704No1)
   7.21501e-06 prot_P43155 [extracellular] + pmet_HMR_2704 [mitochondria] → docosanoyl-CoA [mitochondria] + L-carnitine [mitochondria]

5589. (No2) (HMR_2704No2)
   0.00574384 prot_P23786 [extracellular] + pmet_HMR_2704 [mitochondria] → docosanoyl-CoA [mitochondria] + L-carnitine [mitochondria]

5590. (No1) (HMR_2707No1)
   7.21501e-06 prot_P43155 [extracellular] + pmet_HMR_2707 [mitochondria] → CoA [mitochondria] + docosenoylcarnitine [mitochondria]

5591. (No2) (HMR_2707No2)
   0.00574384 prot_P23786 [extracellular] + pmet_HMR_2707 [mitochondria] → CoA [mitochondria] + docosenoylcarnitine [mitochondria]

5592. (No1) (HMR_2710No1)
   7.21501e-06 prot_P43155 [extracellular] + pmet_HMR_2710 [mitochondria] → CoA [mitochondria] + docosenoylcarnitine(11) [mitochondria]

5593. (No2) (HMR_2710No2)
   0.00574384 prot_P23786 [extracellular] + pmet_HMR_2710 [mitochondria] → CoA [mitochondria] + docosenoylcarnitine(11) [mitochondria]

5594. (No1) (HMR_2713No1)
   7.21501e-06 prot_P43155 [extracellular] + pmet_HMR_2713 [mitochondria] → L-carnitine [mitochondria] + linolenoyl-CoA [mitochondria]

5595. (No2) (HMR_2713No2)
   0.00574384 prot_P23786 [extracellular] + pmet_HMR_2713 [mitochondria] → L-carnitine [mitochondria] + linolenoyl-CoA [mitochondria]

5596. (No1) (HMR_2716No1)
   7.21501e-06 prot_P43155 [extracellular] + pmet_HMR_2716 [mitochondria] → (6Z,9Z,12Z,15Z)-octadecatetraenoylcarnitine [mitochondria] + CoA [mitochondria]

5597. (No2) (HMR_2716No2)
   0.00574384 prot_P23786 [extracellular] + pmet_HMR_2716 [mitochondria] → (6Z,9Z,12Z,15Z)-octadecatetraenoylcarnitine [mitochondria] + CoA [mitochondria]

5598. (No1) (HMR_2719No1)
   7.21501e-06 prot_P43155 [extracellular] + pmet_HMR_2719 [mitochondria] → (8Z,11Z,14Z,17Z)-eicosatetraenoylcarnitine [mitochondria] + CoA [mitochondria]

5599. (No2) (HMR_2719No2)
   0.00574384 prot_P23786 [extracellular] + pmet_HMR_2719 [mitochondria] → (8Z,11Z,14Z,17Z)-eicosatetraenoylcarnitine [mitochondria] + CoA [mitochondria]

5600. (No1) (HMR_2724No1)
   7.21501e-06 prot_P43155 [extracellular] + pmet_HMR_2724 [mitochondria] → (5Z,8Z,11Z,14Z,17Z)-eicosapentaenoylcarnitine [mitochondria] + CoA [mitochondria]

5601. (No2) (HMR_2724No2)
   0.00574384 prot_P23786 [extracellular] + pmet_HMR_2724 [mitochondria] → (5Z,8Z,11Z,14Z,17Z)-eicosapentaenoylcarnitine [mitochondria] + CoA [mitochondria]

5602. (No1) (HMR_2729No1)
   7.21501e-06 prot_P43155 [extracellular] + pmet_HMR_2729 [mitochondria] → (7Z,10Z,13Z,16Z,19Z)-docosapentaenoylcarnitine [mitochondria] + CoA [mitochondria]

5603. (No2) (HMR_2729No2)
   0.00574384 prot_P23786 [extracellular] + pmet_HMR_2729 [mitochondria] → (7Z,10Z,13Z,16Z,19Z)-docosapentaenoylcarnitine [mitochondria] + CoA [mitochondria]

5604. (No1) (HMR_2732No1)
   7.21501e-06 prot_P43155 [extracellular] + pmet_HMR_2732 [mitochondria] → CoA [mitochondria] + docosahexaenoylcarnitine [mitochondria]

5605. (No2) (HMR_2732No2)
   0.00574384 prot_P23786 [extracellular] + pmet_HMR_2732 [mitochondria] → CoA [mitochondria] + docosahexaenoylcarnitine [mitochondria]

5606. (No1) (HMR_2735No1)
   7.21501e-06 prot_P43155 [extracellular] + pmet_HMR_2735 [mitochondria] → (11Z,14Z,17Z)-eicosatrienoylcarnitine [mitochondria] + CoA [mitochondria]

5607. (No2) (HMR_2735No2)
   0.00574384 prot_P23786 [extracellular] + pmet_HMR_2735 [mitochondria] → (11Z,14Z,17Z)-eicosatrienoylcarnitine [mitochondria] + CoA [mitochondria]

5608. (No1) (HMR_2738No1)
   7.21501e-06 prot_P43155 [extracellular] + pmet_HMR_2738 [mitochondria] → 13,16,19-docosatrienoylcarnitine [mitochondria] + CoA [mitochondria]

5609. (No2) (HMR_2738No2)
   0.00574384 prot_P23786 [extracellular] + pmet_HMR_2738 [mitochondria] → 13,16,19-docosatrienoylcarnitine [mitochondria] + CoA [mitochondria]

5610. (No1) (HMR_2741No1)
   7.21501e-06 prot_P43155 [extracellular] + pmet_HMR_2741 [mitochondria] → 10,13,16,19-docosatetraenoylcarnitine [mitochondria] + CoA [mitochondria]

5611. (No2) (HMR_2741No2)
   0.00574384 prot_P23786 [extracellular] + pmet_HMR_2741 [mitochondria] → 10,13,16,19-docosatetraenoylcarnitine [mitochondria] + CoA [mitochondria]

5612. (No1) (HMR_2745No1)
   7.21501e-06 prot_P43155 [extracellular] + pmet_HMR_2745 [mitochondria] → L-carnitine [mitochondria] + linoleoyl-CoA [mitochondria]

5613. (No2) (HMR_2745No2)
   0.00574384 prot_P23786 [extracellular] + pmet_HMR_2745 [mitochondria] → L-carnitine [mitochondria] + linoleoyl-CoA [mitochondria]

5614. (No1) (HMR_2750No1)
   7.21501e-06 prot_P43155 [extracellular] + pmet_HMR_2750 [mitochondria] → gamma-linolenoyl-CoA [mitochondria] + L-carnitine [mitochondria]

5615. (No2) (HMR_2750No2)
   0.00574384 prot_P23786 [extracellular] + pmet_HMR_2750 [mitochondria] → gamma-linolenoyl-CoA [mitochondria] + L-carnitine [mitochondria]

5616. (No1) (HMR_2754No1)
   7.21501e-06 prot_P43155 [extracellular] + pmet_HMR_2754 [mitochondria] → dihomo-gamma-linolenoyl-CoA [mitochondria] + L-carnitine [mitochondria]

5617. (No2) (HMR_2754No2)
   0.00574384 prot_P23786 [extracellular] + pmet_HMR_2754 [mitochondria] → dihomo-gamma-linolenoyl-CoA [mitochondria] + L-carnitine [mitochondria]

5618. (No1) (HMR_2758No1)
   7.21501e-06 prot_P43155 [extracellular] + pmet_HMR_2758 [mitochondria] → arachidonyl-CoA [mitochondria] + L-carnitine [mitochondria]

5619. (No2) (HMR_2758No2)
   0.00574384 prot_P23786 [extracellular] + pmet_HMR_2758 [mitochondria] → arachidonyl-CoA [mitochondria] + L-carnitine [mitochondria]

5620. (No1) (HMR_2761No1)
   7.21501e-06 prot_P43155 [extracellular] + pmet_HMR_2761 [mitochondria] → CoA [mitochondria] + ocosatetraenoylcarnitine [mitochondria]

5621. (No2) (HMR_2761No2)
   0.00574384 prot_P23786 [extracellular] + pmet_HMR_2761 [mitochondria] → CoA [mitochondria] + ocosatetraenoylcarnitine [mitochondria]

5622. (No1) (HMR_2766No1)
   7.21501e-06 prot_P43155 [extracellular] + pmet_HMR_2766 [mitochondria] → (4Z,7Z,10Z,13Z,16Z)-docosapentaenoylcarnitine [mitochondria] + CoA [mitochondria]

5623. (No2) (HMR_2766No2)
   0.00574384 prot_P23786 [extracellular] + pmet_HMR_2766 [mitochondria] → (4Z,7Z,10Z,13Z,16Z)-docosapentaenoylcarnitine [mitochondria] + CoA [mitochondria]

5624. (No1) (HMR_2770No1)
   7.21501e-06 prot_P43155 [extracellular] + pmet_HMR_2770 [mitochondria] → CoA [mitochondria] + eicosadienoylcarnitine [mitochondria]

5625. (No2) (HMR_2770No2)
   0.00574384 prot_P23786 [extracellular] + pmet_HMR_2770 [mitochondria] → CoA [mitochondria] + eicosadienoylcarnitine [mitochondria]

5626. (No1) (HMR_2773No1)
   7.21501e-06 prot_P43155 [extracellular] + pmet_HMR_2773 [mitochondria] → (13Z,16Z)-docosadienoylcarnitine [mitochondria] + CoA [mitochondria]

5627. (No2) (HMR_2773No2)
   0.00574384 prot_P23786 [extracellular] + pmet_HMR_2773 [mitochondria] → (13Z,16Z)-docosadienoylcarnitine [mitochondria] + CoA [mitochondria]

5628. (No1) (HMR_2776No1)
   7.21501e-06 prot_P43155 [extracellular] + pmet_HMR_2776 [mitochondria] → 10,13,16-docosatrienoylcarnitine [mitochondria] + CoA [mitochondria]

5629. (No2) (HMR_2776No2)
   0.00574384 prot_P23786 [extracellular] + pmet_HMR_2776 [mitochondria] → 10,13,16-docosatrienoylcarnitine [mitochondria] + CoA [mitochondria]

5630. (No1) (HMR_3028No1)
   0.00574384 prot_P50416 [extracellular] + pmet_HMR_3028 [peroxisome] → L-carnitine [peroxisome] + malonyl-CoA [peroxisome]

5631. (No1) (HMR_4107No1)
   malonyl-CoA [peroxisome] + 2.05761e-06 prot_O95822 [extracellular] → acetyl-CoA [peroxisome] + CO2 [peroxisome]
   Genes: MLYCD

5632. (No2) (HMR_3028No2)
   0.00574384 prot_Q92523 [extracellular] + pmet_HMR_3028 [peroxisome] → L-carnitine [peroxisome] + malonyl-CoA [peroxisome]

5633. (No1) (HMR_2830No1)
   (9E)-octadecenoylcarnitine [endoplasmic reticulum] + CoA [endoplasmic reticulum] + 7.21501e-06 prot_P43155 [extracellular] → (9E)-octadecenoyl-CoA [endoplasmic reticulum] + L-carnitine [endoplasmic reticulum]
   Genes: CRAT

5634. (No1) (HMR_2834No1)
   (6Z,9Z)-octadecadienoylcarnitine [endoplasmic reticulum] + CoA [endoplasmic reticulum] + 7.21501e-06 prot_P43155 [extracellular] → (6Z,9Z)-octadecadienoyl-CoA [endoplasmic reticulum] + L-carnitine [endoplasmic reticulum]
   Genes: CRAT

5635. (No1) (HMR_2906No1)
   0.00574384 prot_P50416 [extracellular] + pmet_HMR_2906 [cytosol] → L-carnitine [cytosol] + tricosanoyl-CoA [cytosol]

5636. (No2) (HMR_2906No2)
   0.00574384 prot_Q92523 [extracellular] + pmet_HMR_2906 [cytosol] → L-carnitine [cytosol] + tricosanoyl-CoA [cytosol]

5637. (No1) (HMR_2909No1)
   0.00574384 prot_P50416 [extracellular] + pmet_HMR_2909 [cytosol] → L-carnitine [cytosol] + tetracosanoyl-CoA [cytosol]

5638. (No2) (HMR_2909No2)
   0.00574384 prot_Q92523 [extracellular] + pmet_HMR_2909 [cytosol] → L-carnitine [cytosol] + tetracosanoyl-CoA [cytosol]

5639. (No1) (HMR_2912No1)
   0.00574384 prot_P50416 [extracellular] + pmet_HMR_2912 [cytosol] → (15Z)-tetracosenoylcarnitine [cytosol] + CoA [cytosol]

5640. (No2) (HMR_2912No2)
   0.00574384 prot_Q92523 [extracellular] + pmet_HMR_2912 [cytosol] → (15Z)-tetracosenoylcarnitine [cytosol] + CoA [cytosol]

5641. (No1) (HMR_2915No1)
   0.00574384 prot_P50416 [extracellular] + pmet_HMR_2915 [cytosol] → hexacosanoyl-CoA [cytosol] + L-carnitine [cytosol]

5642. (No2) (HMR_2915No2)
   0.00574384 prot_Q92523 [extracellular] + pmet_HMR_2915 [cytosol] → hexacosanoyl-CoA [cytosol] + L-carnitine [cytosol]

5643. (No1) (HMR_2918No1)
   0.00574384 prot_P50416 [extracellular] + pmet_HMR_2918 [cytosol] → hexacosenoyl-CoA [cytosol] + L-carnitine [cytosol]

5644. (No2) (HMR_2918No2)
   0.00574384 prot_Q92523 [extracellular] + pmet_HMR_2918 [cytosol] → hexacosenoyl-CoA [cytosol] + L-carnitine [cytosol]

5645. (No1) (HMR_2921No1)
   0.00574384 prot_P50416 [extracellular] + pmet_HMR_2921 [cytosol] → (9Z,12Z,15Z,18Z,21Z)-tetracosapentaenoylcarnitine [cytosol] + CoA [cytosol]

5646. (No2) (HMR_2921No2)
   0.00574384 prot_Q92523 [extracellular] + pmet_HMR_2921 [cytosol] → (9Z,12Z,15Z,18Z,21Z)-tetracosapentaenoylcarnitine [cytosol] + CoA [cytosol]

5647. (No1) (HMR_2924No1)
   0.00574384 prot_P50416 [extracellular] + pmet_HMR_2924 [cytosol] → (9Z,12Z,15Z,18Z)-tetracosatetraenoylcarnitine [cytosol] + CoA [cytosol]

5648. (No2) (HMR_2924No2)
   0.00574384 prot_Q92523 [extracellular] + pmet_HMR_2924 [cytosol] → (9Z,12Z,15Z,18Z)-tetracosatetraenoylcarnitine [cytosol] + CoA [cytosol]

5649. (No1) (HMR_2927No1)
   0.00574384 prot_P50416 [extracellular] + pmet_HMR_2927 [cytosol] → (6Z,9Z,12Z,15Z,18Z)-tetracosapentaenoylcarnitine [cytosol] + CoA [cytosol]

5650. (No2) (HMR_2927No2)
   0.00574384 prot_Q92523 [extracellular] + pmet_HMR_2927 [cytosol] → (6Z,9Z,12Z,15Z,18Z)-tetracosapentaenoylcarnitine [cytosol] + CoA [cytosol]

5651. (No1) (HMR_2930No1)
   0.00574384 prot_P50416 [extracellular] + pmet_HMR_2930 [cytosol] → (6Z,9Z,12Z,15Z,18Z,21Z)-tetracosahexaenoylcarnitine [cytosol] + CoA [cytosol]

5652. (No2) (HMR_2930No2)
   0.00574384 prot_Q92523 [extracellular] + pmet_HMR_2930 [cytosol] → (6Z,9Z,12Z,15Z,18Z,21Z)-tetracosahexaenoylcarnitine [cytosol] + CoA [cytosol]

5653. (No1) (HMR_0005No1)
   0.000245821 prot_Q8N2K0 [extracellular] + pmet_HMR_0005 [cytosol] → fatty acid-LD-TG1 pool [cytosol] + glycerol [cytosol]

5654. (No2) (HMR_0005No2)
   0.000245821 prot_Q9BV23 [extracellular] + pmet_HMR_0005 [cytosol] → fatty acid-LD-TG1 pool [cytosol] + glycerol [cytosol]

5655. (No1) (HMR_0604No1)
   pmet_HMR_0604 [cytosol] + 1.20773e-05 prot_P49619 [extracellular] → ADP [cytosol] + phosphatidate-LD-TAG pool [cytosol]

5656. (No2) (HMR_0604No2)
   pmet_HMR_0604 [cytosol] + 1.20773e-05 prot_P23743 [extracellular] → ADP [cytosol] + phosphatidate-LD-TAG pool [cytosol]

5657. (No3) (HMR_0604No3)
   pmet_HMR_0604 [cytosol] + 1.20773e-05 prot_Q16760 [extracellular] → ADP [cytosol] + phosphatidate-LD-TAG pool [cytosol]

5658. (No4) (HMR_0604No4)
   pmet_HMR_0604 [cytosol] + 1.20773e-05 prot_P52824 [extracellular] → ADP [cytosol] + phosphatidate-LD-TAG pool [cytosol]

5659. (No5) (HMR_0604No5)
   pmet_HMR_0604 [cytosol] + 1.20773e-05 prot_Q13574 [extracellular] → ADP [cytosol] + phosphatidate-LD-TAG pool [cytosol]

5660. (No6) (HMR_0604No6)
   pmet_HMR_0604 [cytosol] + 1.20773e-05 prot_P52429 [extracellular] → ADP [cytosol] + phosphatidate-LD-TAG pool [cytosol]

5661. (No1) (HMR_0605No1)
   pmet_HMR_0605 [cytosol] + 0.031746 prot_Q96PD7 [extracellular] → CoA [cytosol] + TAG-LD pool [cytosol]

5662. (No2) (HMR_0605No2)
   pmet_HMR_0605 [cytosol] + 0.031746 prot_Q86VF5 [extracellular] → CoA [cytosol] + TAG-LD pool [cytosol]

5663. (No3) (HMR_0605No3)
   pmet_HMR_0605 [cytosol] + 0.000369525 prot_Q3SYC2 [extracellular] → CoA [cytosol] + TAG-LD pool [cytosol]

5664. (No4) (HMR_0605No4)
   pmet_HMR_0605 [cytosol] + 0.031746 prot_O75907 [extracellular] → CoA [cytosol] + TAG-LD pool [cytosol]

5665. (No1) (HMR_0665No1)
   3.10945e-08 prot_P41247 [extracellular] + pmet_HMR_0665 [cytosol] → 1,2-diacylglycerol-LD-TAG pool [cytosol] + fatty acid-LD-TG3 pool [cytosol]

5666. (No2) (HMR_0665No2)
   3.10945e-08 prot_Q9NST1 [extracellular] + pmet_HMR_0665 [cytosol] → 1,2-diacylglycerol-LD-TAG pool [cytosol] + fatty acid-LD-TG3 pool [cytosol]

5667. (No3) (HMR_0665No3)
   4.2735e-08 prot_Q9Y4D2 [extracellular] + pmet_HMR_0665 [cytosol] → 1,2-diacylglycerol-LD-TAG pool [cytosol] + fatty acid-LD-TG3 pool [cytosol]

5668. (No4) (HMR_0665No4)
   4.2735e-08 prot_Q8NCG7 [extracellular] + pmet_HMR_0665 [cytosol] → 1,2-diacylglycerol-LD-TAG pool [cytosol] + fatty acid-LD-TG3 pool [cytosol]

5669. (No5) (HMR_0665No5)
   3.10945e-08 prot_P11150 [extracellular] + pmet_HMR_0665 [cytosol] → 1,2-diacylglycerol-LD-TAG pool [cytosol] + fatty acid-LD-TG3 pool [cytosol]

5670. (No6) (HMR_0665No6)
   3.10945e-08 prot_P19835 [extracellular] + pmet_HMR_0665 [cytosol] → 1,2-diacylglycerol-LD-TAG pool [cytosol] + fatty acid-LD-TG3 pool [cytosol]

5671. (No7) (HMR_0665No7)
   3.10945e-08 prot_Q96AD5 [extracellular] + pmet_HMR_0665 [cytosol] → 1,2-diacylglycerol-LD-TAG pool [cytosol] + fatty acid-LD-TG3 pool [cytosol]

5672. (No1) (HMR_0667No1)
   3.10945e-08 prot_P41247 [extracellular] + pmet_HMR_0667 [cytosol] → 1-acylglycerol-LD-TG1 pool [cytosol] + fatty acid-LD-TG2 pool [cytosol]

5673. (No1) (HMR_0673No1)
   1-acylglycerol-LD-TG1 pool [cytosol] + ATP [cytosol] + 7.78089e-07 prot_Q53H12 [extracellular] → 1-acylglycerol-3P-LD-TG1 pool [cytosol] + ADP [cytosol]
   Genes: AGK

5674. (No2) (HMR_0667No2)
   3.10945e-08 prot_Q9NST1 [extracellular] + pmet_HMR_0667 [cytosol] → 1-acylglycerol-LD-TG1 pool [cytosol] + fatty acid-LD-TG2 pool [cytosol]

5675. (No3) (HMR_0667No3)
   4.2735e-08 prot_Q9Y4D2 [extracellular] + pmet_HMR_0667 [cytosol] → 1-acylglycerol-LD-TG1 pool [cytosol] + fatty acid-LD-TG2 pool [cytosol]

5676. (No4) (HMR_0667No4)
   4.2735e-08 prot_Q8NCG7 [extracellular] + pmet_HMR_0667 [cytosol] → 1-acylglycerol-LD-TG1 pool [cytosol] + fatty acid-LD-TG2 pool [cytosol]

5677. (No5) (HMR_0667No5)
   3.10945e-08 prot_P11150 [extracellular] + pmet_HMR_0667 [cytosol] → 1-acylglycerol-LD-TG1 pool [cytosol] + fatty acid-LD-TG2 pool [cytosol]

5678. (No6) (HMR_0667No6)
   3.10945e-08 prot_P19835 [extracellular] + pmet_HMR_0667 [cytosol] → 1-acylglycerol-LD-TG1 pool [cytosol] + fatty acid-LD-TG2 pool [cytosol]

5679. (No7) (HMR_0667No7)
   3.10945e-08 prot_Q96AD5 [extracellular] + pmet_HMR_0667 [cytosol] → 1-acylglycerol-LD-TG1 pool [cytosol] + fatty acid-LD-TG2 pool [cytosol]

5680. (No1) (HMR_0668No1)
   3.10945e-08 prot_P41247 [extracellular] + pmet_HMR_0668 [cytosol] → 1-acylglycerol-LD-PI pool [cytosol] + fatty acid-LD-PI pool [cytosol]

5681. (No1) (HMR_0677No1)
   1-acylglycerol-LD-PI pool [cytosol] + ATP [cytosol] + 7.78089e-07 prot_Q53H12 [extracellular] → 1-acylglycerol-3P-LD-PI pool [cytosol] + ADP [cytosol]
   Genes: AGK

5682. (No2) (HMR_0668No2)
   3.10945e-08 prot_Q9NST1 [extracellular] + pmet_HMR_0668 [cytosol] → 1-acylglycerol-LD-PI pool [cytosol] + fatty acid-LD-PI pool [cytosol]

5683. (No3) (HMR_0668No3)
   4.2735e-08 prot_Q9Y4D2 [extracellular] + pmet_HMR_0668 [cytosol] → 1-acylglycerol-LD-PI pool [cytosol] + fatty acid-LD-PI pool [cytosol]

5684. (No4) (HMR_0668No4)
   4.2735e-08 prot_Q8NCG7 [extracellular] + pmet_HMR_0668 [cytosol] → 1-acylglycerol-LD-PI pool [cytosol] + fatty acid-LD-PI pool [cytosol]

5685. (No5) (HMR_0668No5)
   3.10945e-08 prot_P11150 [extracellular] + pmet_HMR_0668 [cytosol] → 1-acylglycerol-LD-PI pool [cytosol] + fatty acid-LD-PI pool [cytosol]

5686. (No6) (HMR_0668No6)
   3.10945e-08 prot_P19835 [extracellular] + pmet_HMR_0668 [cytosol] → 1-acylglycerol-LD-PI pool [cytosol] + fatty acid-LD-PI pool [cytosol]

5687. (No7) (HMR_0668No7)
   3.10945e-08 prot_Q96AD5 [extracellular] + pmet_HMR_0668 [cytosol] → 1-acylglycerol-LD-PI pool [cytosol] + fatty acid-LD-PI pool [cytosol]

5688. (No1) (HMR_0669No1)
   3.10945e-08 prot_P41247 [extracellular] + pmet_HMR_0669 [cytosol] → 1-acylglycerol-LD-PC pool [cytosol] + fatty acid-LD-PC pool [cytosol]

5689. (No1) (HMR_0674No1)
   1-acylglycerol-LD-PC pool [cytosol] + ATP [cytosol] + 7.78089e-07 prot_Q53H12 [extracellular] → 1-acylglycerol-3P-LD-PC pool [cytosol] + ADP [cytosol]
   Genes: AGK

5690. (No2) (HMR_0669No2)
   3.10945e-08 prot_Q9NST1 [extracellular] + pmet_HMR_0669 [cytosol] → 1-acylglycerol-LD-PC pool [cytosol] + fatty acid-LD-PC pool [cytosol]

5691. (No3) (HMR_0669No3)
   4.2735e-08 prot_Q9Y4D2 [extracellular] + pmet_HMR_0669 [cytosol] → 1-acylglycerol-LD-PC pool [cytosol] + fatty acid-LD-PC pool [cytosol]

5692. (No4) (HMR_0669No4)
   4.2735e-08 prot_Q8NCG7 [extracellular] + pmet_HMR_0669 [cytosol] → 1-acylglycerol-LD-PC pool [cytosol] + fatty acid-LD-PC pool [cytosol]

5693. (No5) (HMR_0669No5)
   3.10945e-08 prot_P11150 [extracellular] + pmet_HMR_0669 [cytosol] → 1-acylglycerol-LD-PC pool [cytosol] + fatty acid-LD-PC pool [cytosol]

5694. (No6) (HMR_0669No6)
   3.10945e-08 prot_P19835 [extracellular] + pmet_HMR_0669 [cytosol] → 1-acylglycerol-LD-PC pool [cytosol] + fatty acid-LD-PC pool [cytosol]

5695. (No7) (HMR_0669No7)
   3.10945e-08 prot_Q96AD5 [extracellular] + pmet_HMR_0669 [cytosol] → 1-acylglycerol-LD-PC pool [cytosol] + fatty acid-LD-PC pool [cytosol]

5696. (No1) (HMR_0670No1)
   3.10945e-08 prot_P41247 [extracellular] + pmet_HMR_0670 [cytosol] → 1-acylglycerol-LD-PE pool [cytosol] + fatty acid-LD-PE pool [cytosol]

5697. (No1) (HMR_0675No1)
   1-acylglycerol-LD-PE pool [cytosol] + ATP [cytosol] + 7.78089e-07 prot_Q53H12 [extracellular] → 1-acylglycerol-3P-LD-PE pool [cytosol] + ADP [cytosol]
   Genes: AGK

5698. (No2) (HMR_0670No2)
   3.10945e-08 prot_Q9NST1 [extracellular] + pmet_HMR_0670 [cytosol] → 1-acylglycerol-LD-PE pool [cytosol] + fatty acid-LD-PE pool [cytosol]

5699. (No3) (HMR_0670No3)
   4.2735e-08 prot_Q9Y4D2 [extracellular] + pmet_HMR_0670 [cytosol] → 1-acylglycerol-LD-PE pool [cytosol] + fatty acid-LD-PE pool [cytosol]

5700. (No4) (HMR_0670No4)
   4.2735e-08 prot_Q8NCG7 [extracellular] + pmet_HMR_0670 [cytosol] → 1-acylglycerol-LD-PE pool [cytosol] + fatty acid-LD-PE pool [cytosol]

5701. (No5) (HMR_0670No5)
   3.10945e-08 prot_P11150 [extracellular] + pmet_HMR_0670 [cytosol] → 1-acylglycerol-LD-PE pool [cytosol] + fatty acid-LD-PE pool [cytosol]

5702. (No6) (HMR_0670No6)
   3.10945e-08 prot_P19835 [extracellular] + pmet_HMR_0670 [cytosol] → 1-acylglycerol-LD-PE pool [cytosol] + fatty acid-LD-PE pool [cytosol]

5703. (No7) (HMR_0670No7)
   3.10945e-08 prot_Q96AD5 [extracellular] + pmet_HMR_0670 [cytosol] → 1-acylglycerol-LD-PE pool [cytosol] + fatty acid-LD-PE pool [cytosol]

5704. (No1) (HMR_0671No1)
   3.10945e-08 prot_P41247 [extracellular] + pmet_HMR_0671 [cytosol] → 1-acylglycerol-LD-PS pool [cytosol] + fatty acid-LD-PS pool [cytosol]

5705. (No1) (HMR_0676No1)
   1-acylglycerol-LD-PS pool [cytosol] + ATP [cytosol] + 7.78089e-07 prot_Q53H12 [extracellular] → 1-acylglycerol-3P-LD-PS pool [cytosol] + ADP [cytosol]
   Genes: AGK

5706. (No2) (HMR_0671No2)
   3.10945e-08 prot_Q9NST1 [extracellular] + pmet_HMR_0671 [cytosol] → 1-acylglycerol-LD-PS pool [cytosol] + fatty acid-LD-PS pool [cytosol]

5707. (No3) (HMR_0671No3)
   4.2735e-08 prot_Q9Y4D2 [extracellular] + pmet_HMR_0671 [cytosol] → 1-acylglycerol-LD-PS pool [cytosol] + fatty acid-LD-PS pool [cytosol]

5708. (No4) (HMR_0671No4)
   4.2735e-08 prot_Q8NCG7 [extracellular] + pmet_HMR_0671 [cytosol] → 1-acylglycerol-LD-PS pool [cytosol] + fatty acid-LD-PS pool [cytosol]

5709. (No5) (HMR_0671No5)
   3.10945e-08 prot_P11150 [extracellular] + pmet_HMR_0671 [cytosol] → 1-acylglycerol-LD-PS pool [cytosol] + fatty acid-LD-PS pool [cytosol]

5710. (No6) (HMR_0671No6)
   3.10945e-08 prot_P19835 [extracellular] + pmet_HMR_0671 [cytosol] → 1-acylglycerol-LD-PS pool [cytosol] + fatty acid-LD-PS pool [cytosol]

5711. (No7) (HMR_0671No7)
   3.10945e-08 prot_Q96AD5 [extracellular] + pmet_HMR_0671 [cytosol] → 1-acylglycerol-LD-PS pool [cytosol] + fatty acid-LD-PS pool [cytosol]

5712. (No1) (HMR_0672No1)
   3.10945e-08 prot_P41247 [extracellular] + pmet_HMR_0672 [cytosol] → 1-acylglycerol-LD-SM pool [cytosol] + fatty acid-LD-SM pool [cytosol]

5713. (No1) (HMR_0678No1)
   1-acylglycerol-LD-SM pool [cytosol] + ATP [cytosol] + 7.78089e-07 prot_Q53H12 [extracellular] → 1-acylglycerol-3P-LD-SM pool [cytosol] + ADP [cytosol]
   Genes: AGK

5714. (No2) (HMR_0672No2)
   3.10945e-08 prot_Q9NST1 [extracellular] + pmet_HMR_0672 [cytosol] → 1-acylglycerol-LD-SM pool [cytosol] + fatty acid-LD-SM pool [cytosol]

5715. (No3) (HMR_0672No3)
   4.2735e-08 prot_Q9Y4D2 [extracellular] + pmet_HMR_0672 [cytosol] → 1-acylglycerol-LD-SM pool [cytosol] + fatty acid-LD-SM pool [cytosol]

5716. (No4) (HMR_0672No4)
   4.2735e-08 prot_Q8NCG7 [extracellular] + pmet_HMR_0672 [cytosol] → 1-acylglycerol-LD-SM pool [cytosol] + fatty acid-LD-SM pool [cytosol]

5717. (No5) (HMR_0672No5)
   3.10945e-08 prot_P11150 [extracellular] + pmet_HMR_0672 [cytosol] → 1-acylglycerol-LD-SM pool [cytosol] + fatty acid-LD-SM pool [cytosol]

5718. (No6) (HMR_0672No6)
   3.10945e-08 prot_P19835 [extracellular] + pmet_HMR_0672 [cytosol] → 1-acylglycerol-LD-SM pool [cytosol] + fatty acid-LD-SM pool [cytosol]

5719. (No7) (HMR_0672No7)
   3.10945e-08 prot_Q96AD5 [extracellular] + pmet_HMR_0672 [cytosol] → 1-acylglycerol-LD-SM pool [cytosol] + fatty acid-LD-SM pool [cytosol]

5720. (No1) (HMR_0679No1)
   0.000245821 prot_Q8N2K0 [extracellular] + pmet_HMR_0679 [cytosol] → fatty acid-LD-TG1 pool [cytosol] + glycerol [cytosol]

5721. (No2) (HMR_0679No2)
   0.000245821 prot_Q9BV23 [extracellular] + pmet_HMR_0679 [cytosol] → fatty acid-LD-TG1 pool [cytosol] + glycerol [cytosol]

5722. (No1) (HMR_0680No1)
   0.000245821 prot_Q8N2K0 [extracellular] + pmet_HMR_0680 [cytosol] → fatty acid-LD-PC pool [cytosol] + glycerol [cytosol]

5723. (No2) (HMR_0680No2)
   0.000245821 prot_Q9BV23 [extracellular] + pmet_HMR_0680 [cytosol] → fatty acid-LD-PC pool [cytosol] + glycerol [cytosol]

5724. (No1) (HMR_0681No1)
   0.000245821 prot_Q8N2K0 [extracellular] + pmet_HMR_0681 [cytosol] → fatty acid-LD-PE pool [cytosol] + glycerol [cytosol]

5725. (No2) (HMR_0681No2)
   0.000245821 prot_Q9BV23 [extracellular] + pmet_HMR_0681 [cytosol] → fatty acid-LD-PE pool [cytosol] + glycerol [cytosol]

5726. (No1) (HMR_0682No1)
   0.000245821 prot_Q8N2K0 [extracellular] + pmet_HMR_0682 [cytosol] → fatty acid-LD-PS pool [cytosol] + glycerol [cytosol]

5727. (No2) (HMR_0682No2)
   0.000245821 prot_Q9BV23 [extracellular] + pmet_HMR_0682 [cytosol] → fatty acid-LD-PS pool [cytosol] + glycerol [cytosol]

5728. (No1) (HMR_0683No1)
   0.000245821 prot_Q8N2K0 [extracellular] + pmet_HMR_0683 [cytosol] → fatty acid-LD-PI pool [cytosol] + glycerol [cytosol]

5729. (No2) (HMR_0683No2)
   0.000245821 prot_Q9BV23 [extracellular] + pmet_HMR_0683 [cytosol] → fatty acid-LD-PI pool [cytosol] + glycerol [cytosol]

5730. (No1) (HMR_0684No1)
   0.000245821 prot_Q8N2K0 [extracellular] + pmet_HMR_0684 [cytosol] → fatty acid-LD-SM pool [cytosol] + glycerol [cytosol]

5731. (No2) (HMR_0684No2)
   0.000245821 prot_Q9BV23 [extracellular] + pmet_HMR_0684 [cytosol] → fatty acid-LD-SM pool [cytosol] + glycerol [cytosol]

5732. (No1) (HMR_3057No1)
   12.8601 prot_O15254 [extracellular] + pmet_HMR_3057 [peroxisome] → (2E)-hexacosenoyl-CoA [peroxisome] + H2O2 [peroxisome]

5733. (No1) (HMR_3058No1)
   (2E)-hexacosenoyl-CoA [peroxisome] + H2O [peroxisome] + 1.52877e-07 prot_Q08426 [extracellular] → 3-hydroxyhexacosanoyl-CoA [peroxisome]
   Genes: EHHADH

5734. (No2) (HMR_3057No2)
   12.8601 prot_Q15067 [extracellular] + pmet_HMR_3057 [peroxisome] → (2E)-hexacosenoyl-CoA [peroxisome] + H2O2 [peroxisome]

5735. (No1) (HMR_3059No1)
   1.52877e-07 prot_Q08426 [extracellular] + pmet_HMR_3059 [peroxisome] → 3-oxohexacosanoyl-CoA [peroxisome] + H+ [peroxisome] + NADH [peroxisome]

5736. (No2) (HMR_3059No2)
   1.41723e-06 prot_P51659 [extracellular] + pmet_HMR_3059 [peroxisome] → 3-oxohexacosanoyl-CoA [peroxisome] + H+ [peroxisome] + NADH [peroxisome]

5737. (No1) (HMR_3060No1)
   1.87688e-05 prot_P09110 [extracellular] + pmet_HMR_3060 [peroxisome] → acetyl-CoA [peroxisome] + tetracosanoyl-CoA [peroxisome]

5738. (No2) (HMR_3060No2)
   1.87688e-05 prot_Q9ULV0 [extracellular] + pmet_HMR_3060 [peroxisome] → acetyl-CoA [peroxisome] + tetracosanoyl-CoA [peroxisome]

5739. (No1) (HMR_3062No1)
   12.8601 prot_O15254 [extracellular] + pmet_HMR_3062 [peroxisome] → (2E)-tetracosenoyl-CoA [peroxisome] + H2O2 [peroxisome]

5740. (No1) (HMR_3063No1)
   (2E)-tetracosenoyl-CoA [peroxisome] + H2O [peroxisome] + 1.52877e-07 prot_Q08426 [extracellular] → 3-hydroxytetracosanoyl-CoA [peroxisome]
   Genes: EHHADH

5741. (No2) (HMR_3062No2)
   12.8601 prot_Q15067 [extracellular] + pmet_HMR_3062 [peroxisome] → (2E)-tetracosenoyl-CoA [peroxisome] + H2O2 [peroxisome]

5742. (No1) (HMR_3064No1)
   1.52877e-07 prot_Q08426 [extracellular] + pmet_HMR_3064 [peroxisome] → 3-oxotetracosanoyl-CoA [peroxisome] + H+ [peroxisome] + NADH [peroxisome]

5743. (No2) (HMR_3064No2)
   1.41723e-06 prot_P51659 [extracellular] + pmet_HMR_3064 [peroxisome] → 3-oxotetracosanoyl-CoA [peroxisome] + H+ [peroxisome] + NADH [peroxisome]

5744. (No1) (HMR_3065No1)
   1.87688e-05 prot_P09110 [extracellular] + pmet_HMR_3065 [peroxisome] → acetyl-CoA [peroxisome] + docosanoyl-CoA [peroxisome]

5745. (No2) (HMR_3065No2)
   1.87688e-05 prot_Q9ULV0 [extracellular] + pmet_HMR_3065 [peroxisome] → acetyl-CoA [peroxisome] + docosanoyl-CoA [peroxisome]

5746. (No1) (HMR_3066No1)
   12.8601 prot_O15254 [extracellular] + pmet_HMR_3066 [peroxisome] → (2E)-docosenoyl-CoA [peroxisome] + H2O2 [peroxisome]

5747. (No1) (HMR_3067No1)
   (2E)-docosenoyl-CoA [peroxisome] + H2O [peroxisome] + 1.52877e-07 prot_Q08426 [extracellular] → 3-hydroxydocosanoyl-CoA [peroxisome]
   Genes: EHHADH

5748. (No2) (HMR_3066No2)
   12.8601 prot_Q15067 [extracellular] + pmet_HMR_3066 [peroxisome] → (2E)-docosenoyl-CoA [peroxisome] + H2O2 [peroxisome]

5749. (No1) (HMR_3068No1)
   1.52877e-07 prot_Q08426 [extracellular] + pmet_HMR_3068 [peroxisome] → 3-oxodocosanoyl-CoA [peroxisome] + H+ [peroxisome] + NADH [peroxisome]

5750. (No2) (HMR_3068No2)
   1.41723e-06 prot_P51659 [extracellular] + pmet_HMR_3068 [peroxisome] → 3-oxodocosanoyl-CoA [peroxisome] + H+ [peroxisome] + NADH [peroxisome]

5751. (No1) (HMR_3069No1)
   1.87688e-05 prot_P09110 [extracellular] + pmet_HMR_3069 [peroxisome] → acetyl-CoA [peroxisome] + eicosanoyl-CoA [peroxisome]

5752. (No2) (HMR_3069No2)
   1.87688e-05 prot_Q9ULV0 [extracellular] + pmet_HMR_3069 [peroxisome] → acetyl-CoA [peroxisome] + eicosanoyl-CoA [peroxisome]

5753. (No1) (HMR_3070No1)
   12.8601 prot_O15254 [extracellular] + pmet_HMR_3070 [peroxisome] → (2E)-eicosenoyl-CoA [peroxisome] + H2O2 [peroxisome]

5754. (No1) (HMR_3071No1)
   (2E)-eicosenoyl-CoA [peroxisome] + H2O [peroxisome] + 1.52877e-07 prot_Q08426 [extracellular] → 3-hydroxyeicosanoyl-CoA [peroxisome]
   Genes: EHHADH

5755. (No2) (HMR_3070No2)
   12.8601 prot_Q15067 [extracellular] + pmet_HMR_3070 [peroxisome] → (2E)-eicosenoyl-CoA [peroxisome] + H2O2 [peroxisome]

5756. (No1) (HMR_3072No1)
   1.52877e-07 prot_Q08426 [extracellular] + pmet_HMR_3072 [peroxisome] → 3-oxoeicosanoyl-CoA [peroxisome] + H+ [peroxisome] + NADH [peroxisome]

5757. (No2) (HMR_3072No2)
   1.41723e-06 prot_P51659 [extracellular] + pmet_HMR_3072 [peroxisome] → 3-oxoeicosanoyl-CoA [peroxisome] + H+ [peroxisome] + NADH [peroxisome]

5758. (No1) (HMR_3073No1)
   1.87688e-05 prot_P09110 [extracellular] + pmet_HMR_3073 [peroxisome] → acetyl-CoA [peroxisome] + stearoyl-CoA [peroxisome]

5759. (No2) (HMR_3073No2)
   1.87688e-05 prot_Q9ULV0 [extracellular] + pmet_HMR_3073 [peroxisome] → acetyl-CoA [peroxisome] + stearoyl-CoA [peroxisome]

5760. (No1) (HMR_3074No1)
   12.8601 prot_O15254 [extracellular] + pmet_HMR_3074 [peroxisome] → (2E)-octadecenoyl-CoA [peroxisome] + H2O2 [peroxisome]

5761. (No1) (HMR_3075No1)
   (2E)-octadecenoyl-CoA [peroxisome] + H2O [peroxisome] + 1.52877e-07 prot_Q08426 [extracellular] → 3-hydroxyoctadecanoyl-CoA [peroxisome]
   Genes: EHHADH

5762. (No2) (HMR_3074No2)
   12.8601 prot_Q15067 [extracellular] + pmet_HMR_3074 [peroxisome] → (2E)-octadecenoyl-CoA [peroxisome] + H2O2 [peroxisome]

5763. (No1) (HMR_3076No1)
   1.52877e-07 prot_Q08426 [extracellular] + pmet_HMR_3076 [peroxisome] → 3-oxooctadecanoyl-CoA [peroxisome] + H+ [peroxisome] + NADH [peroxisome]

5764. (No2) (HMR_3076No2)
   1.41723e-06 prot_P51659 [extracellular] + pmet_HMR_3076 [peroxisome] → 3-oxooctadecanoyl-CoA [peroxisome] + H+ [peroxisome] + NADH [peroxisome]

5765. (No1) (HMR_3077No1)
   1.87688e-05 prot_P09110 [extracellular] + pmet_HMR_3077 [peroxisome] → acetyl-CoA [peroxisome] + palmitoyl-CoA [peroxisome]

5766. (No2) (HMR_3077No2)
   1.87688e-05 prot_Q9ULV0 [extracellular] + pmet_HMR_3077 [peroxisome] → acetyl-CoA [peroxisome] + palmitoyl-CoA [peroxisome]

5767. (No1) (HMR_3078No1)
   3.56125e-06 prot_O15254 [extracellular] + pmet_HMR_3078 [peroxisome] → (2E)-hexadecenoyl-CoA [peroxisome] + H2O2 [peroxisome]

5768. (No1) (HMR_3079No1)
   (2E)-hexadecenoyl-CoA [peroxisome] + H2O [peroxisome] + 1.52877e-07 prot_Q08426 [extracellular] → (S)-3-hydroxyhexadecanoyl-CoA [peroxisome]
   Genes: EHHADH

5769. (No2) (HMR_3078No2)
   3.56125e-06 prot_Q15067 [extracellular] + pmet_HMR_3078 [peroxisome] → (2E)-hexadecenoyl-CoA [peroxisome] + H2O2 [peroxisome]

5770. (No1) (HMR_3080No1)
   1.52877e-07 prot_Q08426 [extracellular] + pmet_HMR_3080 [peroxisome] → 3-oxopalmitoyl-CoA [peroxisome] + H+ [peroxisome] + NADH [peroxisome]

5771. (No2) (HMR_3080No2)
   1.41723e-06 prot_P51659 [extracellular] + pmet_HMR_3080 [peroxisome] → 3-oxopalmitoyl-CoA [peroxisome] + H+ [peroxisome] + NADH [peroxisome]

5772. (No1) (HMR_3081No1)
   1.87688e-05 prot_P09110 [extracellular] + pmet_HMR_3081 [peroxisome] → acetyl-CoA [peroxisome] + myristoyl-CoA [peroxisome]

5773. (No2) (HMR_3081No2)
   1.87688e-05 prot_Q9ULV0 [extracellular] + pmet_HMR_3081 [peroxisome] → acetyl-CoA [peroxisome] + myristoyl-CoA [peroxisome]

5774. (No1) (HMR_3082No1)
   12.8601 prot_O15254 [extracellular] + pmet_HMR_3082 [peroxisome] → (2E)-tetradecenoyl-CoA [peroxisome] + H2O2 [peroxisome]

5775. (No1) (HMR_3083No1)
   (2E)-tetradecenoyl-CoA [peroxisome] + H2O [peroxisome] + 1.52877e-07 prot_Q08426 [extracellular] → (S)-3-hydroxytetradecanoyl-CoA [peroxisome]
   Genes: EHHADH

5776. (No2) (HMR_3082No2)
   12.8601 prot_Q15067 [extracellular] + pmet_HMR_3082 [peroxisome] → (2E)-tetradecenoyl-CoA [peroxisome] + H2O2 [peroxisome]

5777. (No1) (HMR_3084No1)
   1.52877e-07 prot_Q08426 [extracellular] + pmet_HMR_3084 [peroxisome] → 3-oxotetradecanoyl-CoA [peroxisome] + H+ [peroxisome] + NADH [peroxisome]

5778. (No2) (HMR_3084No2)
   1.41723e-06 prot_P51659 [extracellular] + pmet_HMR_3084 [peroxisome] → 3-oxotetradecanoyl-CoA [peroxisome] + H+ [peroxisome] + NADH [peroxisome]

5779. (No1) (HMR_3085No1)
   1.87688e-05 prot_P09110 [extracellular] + pmet_HMR_3085 [peroxisome] → acetyl-CoA [peroxisome] + lauroyl-CoA [peroxisome]

5780. (No2) (HMR_3085No2)
   1.87688e-05 prot_Q9ULV0 [extracellular] + pmet_HMR_3085 [peroxisome] → acetyl-CoA [peroxisome] + lauroyl-CoA [peroxisome]

5781. (No1) (HMR_3086No1)
   12.8601 prot_O15254 [extracellular] + pmet_HMR_3086 [peroxisome] → (2E)-dodecenoyl-CoA [peroxisome] + H2O2 [peroxisome]

5782. (No1) (HMR_3087No1)
   (2E)-dodecenoyl-CoA [peroxisome] + H2O [peroxisome] + 1.52877e-07 prot_Q08426 [extracellular] → (S)-3-hydroxydodecanoyl-CoA [peroxisome]
   Genes: EHHADH

5783. (No2) (HMR_3086No2)
   12.8601 prot_Q15067 [extracellular] + pmet_HMR_3086 [peroxisome] → (2E)-dodecenoyl-CoA [peroxisome] + H2O2 [peroxisome]

5784. (No1) (HMR_3088No1)
   1.52877e-07 prot_Q08426 [extracellular] + pmet_HMR_3088 [peroxisome] → 3-oxododecanoyl-CoA [peroxisome] + H+ [peroxisome] + NADH [peroxisome]

5785. (No2) (HMR_3088No2)
   1.41723e-06 prot_P51659 [extracellular] + pmet_HMR_3088 [peroxisome] → 3-oxododecanoyl-CoA [peroxisome] + H+ [peroxisome] + NADH [peroxisome]

5786. (No1) (HMR_3089No1)
   1.87688e-05 prot_P09110 [extracellular] + pmet_HMR_3089 [peroxisome] → acetyl-CoA [peroxisome] + decanoyl-CoA [peroxisome]

5787. (No2) (HMR_3089No2)
   1.87688e-05 prot_Q9ULV0 [extracellular] + pmet_HMR_3089 [peroxisome] → acetyl-CoA [peroxisome] + decanoyl-CoA [peroxisome]

5788. (No1) (HMR_3090No1)
   0.000181554 prot_O15254 [extracellular] + pmet_HMR_3090 [peroxisome] → (2E)-decenoyl-CoA [peroxisome] + H2O2 [peroxisome]

5789. (No1) (HMR_3091No1)
   (2E)-decenoyl-CoA [peroxisome] + H2O [peroxisome] + 1.52877e-07 prot_Q08426 [extracellular] → (S)-hydroxydecanoyl-CoA [peroxisome]
   Genes: EHHADH

5790. (No2) (HMR_3090No2)
   0.000181554 prot_Q15067 [extracellular] + pmet_HMR_3090 [peroxisome] → (2E)-decenoyl-CoA [peroxisome] + H2O2 [peroxisome]

5791. (No1) (HMR_3092No1)
   1.52877e-07 prot_Q08426 [extracellular] + pmet_HMR_3092 [peroxisome] → 3-oxodecanoyl-CoA [peroxisome] + H+ [peroxisome] + NADH [peroxisome]

5792. (No2) (HMR_3092No2)
   1.41723e-06 prot_P51659 [extracellular] + pmet_HMR_3092 [peroxisome] → 3-oxodecanoyl-CoA [peroxisome] + H+ [peroxisome] + NADH [peroxisome]

5793. (No1) (HMR_3093No1)
   1.87688e-05 prot_P09110 [extracellular] + pmet_HMR_3093 [peroxisome] → acetyl-CoA [peroxisome] + octanoyl-CoA [peroxisome]

5794. (No2) (HMR_3093No2)
   1.87688e-05 prot_Q9ULV0 [extracellular] + pmet_HMR_3093 [peroxisome] → acetyl-CoA [peroxisome] + octanoyl-CoA [peroxisome]

5795. (No1) (HMR_3094No1)
   8.00512e-05 prot_O15254 [extracellular] + pmet_HMR_3094 [peroxisome] → (2E)-octenoyl-CoA [peroxisome] + H2O2 [peroxisome]

5796. (No1) (HMR_3095No1)
   (2E)-octenoyl-CoA [peroxisome] + H2O [peroxisome] + 1.52877e-07 prot_Q08426 [extracellular] → (S)-hydroxyoctanoyl-CoA [peroxisome]
   Genes: EHHADH

5797. (No2) (HMR_3094No2)
   8.00512e-05 prot_Q15067 [extracellular] + pmet_HMR_3094 [peroxisome] → (2E)-octenoyl-CoA [peroxisome] + H2O2 [peroxisome]

5798. (No1) (HMR_3096No1)
   1.52877e-07 prot_Q08426 [extracellular] + pmet_HMR_3096 [peroxisome] → 3-oxooctanoyl-CoA [peroxisome] + H+ [peroxisome] + NADH [peroxisome]

5799. (No2) (HMR_3096No2)
   1.41723e-06 prot_P51659 [extracellular] + pmet_HMR_3096 [peroxisome] → 3-oxooctanoyl-CoA [peroxisome] + H+ [peroxisome] + NADH [peroxisome]